# Two-component system - Burkholderia glumae LMG 2196 = ATCC 33617
KEGG pathway bgu02020
Organism: Burkholderia glumae LMG 2196 = ATCC 33617 (Prokaryotes > Bacteria > Betaproteobacteria > Burkholderia)
Projected from a reference pathway through KEGG orthologs, so not all of it need apply to this organism.
Class: Environmental Information Processing > Signal transduction

Two-component signal transduction systems enable bacteria to sense, respond, and adapt to changes in their environment or in their intracellular state. Each two-component system consists of a sensor protein-histidine kinase (HK) and a response regulator (RR). In the prototypical two-component pathway, the sensor HK phosphorylates its own conserved His residue in response to a signal(s) in the environment. Subsequently, the phosphoryl group of HK is transferred onto a specific Asp residue on the RR. The activated RR can then effect changes in cellular physiology, often by regulating gene expression. Two-component pathways thus often enable cells to sense and respond to stimuli by inducing changes in transcription.

Interactions and regulation (reference wiring, genes placed by orthology)
Key: -> activation, -| inhibition, => induced expression, =| repressed expression, --- binding, -+- dissociation, ..> indirect effect, -/- lost interaction, ... state change.
Orthophosphate is linked to phoR (relation type not given)
phoR -> phoB (phosphorylation)
KS03_3654 [narL] => KS03_4191 [narG]; narH; narJ; narI
Potassium cation is linked to KS03_2294 [envZ]/KS03_224 [envZ]/KS03_4226 [envZ] (relation type not given)
KS03_2294 [envZ]/KS03_224 [envZ]/KS03_4226 [envZ] -> KS03_2295 [ompR]/KS03_225 [ompR]/KS03_4225 [ompR] (phosphorylation)
D-Glucose is linked to KS03_3480 [rcsC]/KS03_3129 [rcsC] (relation type not given)
Potassium cation -> KS03_69 [kdpD]
KS03_69 [kdpD] -> KS03_68 [kdpE] (phosphorylation)
KS03_68 [kdpE] => kdpA; kdpB; kdpC
KS03_3063 [tctE]/KS03_466 [tctE] -> KS03_3064 [tctD]/KS03_467 [tctD] (phosphorylation)
glnD -> glnB
glnB -> KS03_3268 [glnL]
KS03_3268 [glnL] -> ntrC (phosphorylation)
ntrC => glnA/KS03_3281 [glnA]
Nitrogen is linked to KS03_3268 [glnL] and KS03_866 [ntrY] (relation type not given)
KS03_866 [ntrY] -> KS03_865 [ntrX] (phosphorylation)
Succinate/(S)-Malate/L-Aspartate is linked to KS03_652 [dctB] (relation type not given)
KS03_652 [dctB] -> KS03_651 [dctD] (phosphorylation)
KS03_651 [dctD] => KS03_1468 [dctA]/KS03_653 [dctA]
rpoN => KS03_445 [pilA]
the complex of KS03_1098 [cheA]/KS03_3938 [cheA]/KS03_341 [cheA] + KS03_5584 [aer] group (KS03_5584 [aer], KS03_5930 [aer], KS03_3856 [tsr], KS03_5387 [tsr], KS03_4202 [tsr], KS03_4117 [tsr], KS03_4518 [tsr], KS03_1100 [tsr], KS03_3088 [mcp], KS03_3298 [mcp], KS03_4737 [mcp], KS03_4741 [mcp], KS03_4745 [mcp], KS03_3020 [mcp], KS03_3527 [mcp], KS03_3810 [mcp], KS03_4803 [mcp], KS03_4980 [mcp], KS03_5019 [mcp], KS03_3932 [mcp], KS03_3941 [mcp], KS03_4957 [mcp], KS03_3437 [mcp], KS03_5465 [mcp], KS03_5467 [mcp], KS03_5487 [mcp], KS03_5921 [mcp], KS03_5923 [mcp], KS03_5641 [mcp], KS03_5643 [mcp], KS03_4681 [mcp], KS03_4386 [mcp], KS03_3863 [mcp], KS03_3975 [mcp]) + KS03_3082 [cheW] group (KS03_3082 [cheW], KS03_1099 [cheW], KS03_3933 [cheW], KS03_3838 [cheW]) -> KS03_1104 [cheY] group (KS03_1104 [cheY], KS03_1097 [cheY], KS03_337 [cheY], KS03_3937 [cheY], KS03_3940 [cheY]); KS03_1103 [cheB]/KS03_2114 [cheB]/KS03_3934 [cheB]; KS03_3808 [cheV] (phosphorylation)
KS03_1103 [cheB]/KS03_2114 [cheB]/KS03_3934 [cheB] -| KS03_5584 [aer] group (demethylation)
KS03_2115 [cheR]/KS03_1101 [cheR]/KS03_3936 [cheR] -> KS03_5584 [aer] group (methylation)
the complex of KS03_4234 [wspA] + KS03_4235 [wspB]/KS03_4237 [wspD] + KS03_4238 [wspE] -> KS03_1151 [wspR]; KS03_4239 [wspF] (phosphorylation)
KS03_4239 [wspF] -| KS03_4234 [wspA] (demethylation)
KS03_1151 [wspR] is linked to 3',5'-Cyclic diGMP (relation type not given)
KS03_4236 [wspC] -> KS03_4234 [wspA] (methylation)
KS03_840 [regB] -> KS03_839 [regA] (phosphorylation)
KS03_839 [regA] => KS03_1132 [CYC]/KS03_278 [CYC]/KS03_3883 [CYC]; petA; KS03_1292 [CYTB]; KS03_1293 [CYC1]; KS03_604 [cydA]/KS03_3778 [cydA]/KS03_4658 [cydA]; cydB; KS03_606 [cydX]
flgM -| KS03_1113 [fliA]

Genes
phoR (KS03_2087): phosphate regulon sensor kinase PhoR [K07636; EC 2.7.13.3]
phoB (KS03_2086): phosphate regulon transcriptional regulatory protein PhoB [K07657]
pstS (KS03_2081): phosphate ABC transporter, phosphate-binding protein PstS [K02040]
KS03_2294: HAMP domain protein [K07638; EC 2.7.13.3]
KS03_224: HAMP domain protein [K07638; EC 2.7.13.3]
KS03_4226: HAMP domain protein [K07638; EC 2.7.13.3]
KS03_2295: hypothetical protein [K07659]
KS03_225: hypothetical protein [K07659]
KS03_4225: hypothetical protein [K07659]
KS03_1893: peptidase Do family protein [K04771; EC 3.4.21.107]
KS03_417: peptidase Do family protein [K04771; EC 3.4.21.107]
KS03_5384: trypsin family protein [K04771; EC 3.4.21.107]
KS03_1955: efflux transporter, RND family, MFP subunit [K07799]
KS03_1954: acrB/AcrD/AcrF family protein [K07788]
KS03_1953: acrB/AcrD/AcrF family protein [K07789]
KS03_5165: acrB/AcrD/AcrF family protein [K07789]
KS03_1093: flagellar transcriptional activator family protein [K02403]
flhC (KS03_1094): flagellar transcriptional regulator FlhC [K02402]
KS03_1086: hypothetical protein [K02406]
KS03_4635: hypothetical protein [K02406]
KS03_3942: hypothetical protein [K02406]
KS03_5025: hypothetical protein [K02406]
KS03_3961: hypothetical protein [K02406]
KS03_1113: RNA polymerase sigma factor, FliA/WhiG family protein [K02405]
motA (KS03_1095): flagellar motor stator protein MotA [K02556]
motA (KS03_2302): flagellar motor stator protein MotA [K02556]
KS03_4388: motA/TolQ/ExbB proton channel family protein [K02556]
KS03_69: universal stress family protein [K07646; EC 2.7.13.3]
KS03_68: response regulator [K07667]
kdpA (KS03_72): K+-transporting ATPase, A subunit [K01546]
kdpB (KS03_71): K+-transporting ATPase, B subunit [K01547; EC 7.2.2.6]
kdpC (KS03_70): K+-transporting ATPase, C subunit [K01548]
KS03_2191: nitrate reductase delta subunit [K03533]
KS03_3466: nitrate reductase delta subunit [K03533]
KS03_3063: his Kinase A domain protein [K07649; EC 2.7.13.3]
KS03_466: his Kinase A domain protein [K07649; EC 2.7.13.3]
KS03_3064: hypothetical protein [K07774]
KS03_467: hypothetical protein [K07774]
KS03_619: cytochrome oxidase assembly family protein [K02259; EC 1.17.99.9]
dnaA (KS03_916): chromosomal replication initiator protein DnaA [K02313]
KS03_2541: hypothetical protein [K14205; EC 2.3.2.3]
KS03_5096: hpcH/HpaI aldolase/citrate lyase family protein [K01644; EC 4.1.3.34]
KS03_3654: bacterial regulatory s, luxR family protein [K07684]
KS03_4191: nitrate reductase, alpha subunit [K00370; EC 1.7.5.1, 1.7.99.-]
narH (KS03_4190): nitrate reductase, beta subunit [K00371; EC 1.7.5.1, 1.7.99.-]
narI (KS03_4188): respiratory nitrate reductase, gamma subunit [K00374; EC 1.7.5.1, 1.7.99.-]
narJ (KS03_4189): nitrate reductase molybdenum cofactor assembly chaperone [K00373]
KS03_3480: response regulator [K07677; EC 2.7.13.3]
KS03_3129: his Kinase A domain protein [K07677; EC 2.7.13.3]
KS03_3128: bacterial regulatory s, luxR family protein [K07687]
KS03_3470: bacterial regulatory s, luxR family protein [K07687]
KS03_804: bacterial regulatory s, luxR family protein [K07689]
KS03_3976: bacterial regulatory s, luxR family protein [K07689]
KS03_3504: hypothetical protein [K07347]
KS03_3126: hypothetical protein [K07347]
KS03_2975: flp/Fap pilin component family protein [K02651]
KS03_2840: flp/Fap pilin component family protein [K02651]
cpaB (KS03_2837): Flp pilus assembly protein CpaB [K02279]
KS03_2836: bacterial type II and III secretion system family protein [K02280]
KS03_2835: response regulator [K02282]
KS03_2834: type II/IV secretion system family protein [K02283; EC 7.4.2.8]
KS03_2833: type II secretion system (T2SS), F family protein [K12510]
KS03_2832: type II secretion system (T2SS), F family protein [K12511]
KS03_2831: TPR repeat family protein [K27079]
KS03_2829: tad-like Flp pilus-assembly family protein [K27080]
glnD (KS03_2233): protein-P-II uridylyltransferase [K00990; EC 2.7.7.59]
glnB (KS03_233): nitrogen regulatory protein P-II [K04751]
KS03_3268: sensory box protein [K07708; EC 2.7.13.3]
ntrC (KS03_3267): nitrogen regulation protein NR [K07712]
glnA (KS03_3269): glutamine synthetase, type I [K01915; EC 6.3.1.2]
KS03_3281: glutamine synthetase, catalytic domain protein [K01915; EC 6.3.1.2]
KS03_866: HAMP domain protein [K13598; EC 2.7.13.3]
KS03_865: bacterial regulatory, Fis family protein [K13599]
atoE (KS03_594): short-chain fatty acids transporter [K02106]
KS03_698: acetyl-CoA C-acyltransferase family protein [K00626; EC 2.3.1.9]
KS03_2489: acetyl-CoA C-acyltransferase family protein [K00626; EC 2.3.1.9]
KS03_2339: acetyl-CoA C-acyltransferase family protein [K00626; EC 2.3.1.9]
KS03_2440: acetyl-CoA C-acyltransferase family protein [K00626; EC 2.3.1.9]
KS03_652: his Kinase A domain protein [K10125; EC 2.7.13.3]
KS03_651: AAA domain family protein [K10126]
KS03_1468: dicarboxylate symporter family protein [K11103]
KS03_653: dicarboxylate symporter family protein [K11103]
rpoN (KS03_2111): RNA polymerase sigma-54 factor [K03092]
rpoN (KS03_577): RNA polymerase sigma-54 factor [K03092]
KS03_445: hypothetical protein [K02650]
KS03_2115: cheR methyltransferase, SAM binding domain protein [K00575; EC 2.1.1.80]
KS03_1101: cheR methyltransferase, SAM binding domain protein [K00575; EC 2.1.1.80]
KS03_3936: cheR methyltransferase, SAM binding domain protein [K00575; EC 2.1.1.80]
KS03_3088: hypothetical protein [K03406]
KS03_3298: methyl-accepting chemotaxis (MCP) signaling domain protein [K03406]
KS03_4737: methyl-accepting chemotaxis (MCP) signaling domain protein [K03406]
KS03_4741: methyl-accepting chemotaxis (MCP) signaling domain protein [K03406]
KS03_4745: methyl-accepting chemotaxis (MCP) signaling domain protein [K03406]
KS03_3020: methyl-accepting chemotaxis (MCP) signaling domain protein [K03406]
KS03_3527: methyl-accepting chemotaxis (MCP) signaling domain protein [K03406]
KS03_3810: methyl-accepting chemotaxis (MCP) signaling domain protein [K03406]
KS03_4803: methyl-accepting chemotaxis (MCP) signaling domain protein [K03406]
KS03_4980: methyl-accepting chemotaxis (MCP) signaling domain protein [K03406]
KS03_5019: methyl-accepting chemotaxis (MCP) signaling domain protein [K03406]
KS03_3932: methyl-accepting chemotaxis (MCP) signaling domain protein [K03406]
KS03_3941: methyl-accepting chemotaxis (MCP) signaling domain protein [K03406]
KS03_4957: hypothetical protein [K03406]
KS03_3437: methyl-accepting chemotaxis (MCP) signaling domain protein [K03406]
KS03_5465: methyl-accepting chemotaxis (MCP) signaling domain protein [K03406]
KS03_5467: methyl-accepting chemotaxis (MCP) signaling domain protein [K03406]
KS03_5487: methyl-accepting chemotaxis (MCP) signaling domain protein [K03406]
KS03_5921: methyl-accepting chemotaxis (MCP) signaling domain protein [K03406]
KS03_5923: hypothetical protein [K03406]
KS03_5641: methyl-accepting chemotaxis (MCP) signaling domain protein [K03406]
KS03_5643: hypothetical protein [K03406]
KS03_4681: methyl-accepting chemotaxis (MCP) signaling domain protein [K03406]
KS03_4386: hypothetical protein [K03406]
KS03_3863: hypothetical protein [K03406]
KS03_3975: methyl-accepting chemotaxis (MCP) signaling domain protein [K03406]
KS03_3856: methyl-accepting chemotaxis (MCP) signaling domain protein [K05874]
KS03_5387: hypothetical protein [K05874]
KS03_4202: methyl-accepting chemotaxis (MCP) signaling domain protein [K05874]
KS03_4117: hypothetical protein [K05874]
KS03_4518: methyl-accepting chemotaxis (MCP) signaling domain protein [K05874]
KS03_1100: hypothetical protein [K05874]
KS03_5584: sensory box protein [K03776]
KS03_5930: sensory box protein [K03776]
KS03_3082: cheW-like domain protein [K03408]
KS03_1099: cheW-like domain protein [K03408]
KS03_3933: cheW-like domain protein [K03408]
KS03_3838: cheW-like domain protein [K03408]
KS03_1098: cheW-like domain protein [K03407; EC 2.7.13.3]
KS03_3938: cheW-like domain protein [K03407; EC 2.7.13.3]
KS03_341: hpt domain protein [K03407; EC 2.7.13.3]
KS03_1104: response regulator [K03413]
KS03_1097: response regulator [K03413]
KS03_337: response regulator [K03413]
KS03_3937: response regulator [K03413]
KS03_3940: response regulator [K03413]
KS03_1103: cheB methylesterase family protein [K03412; EC 3.1.1.61, 3.5.1.44]
KS03_2114: cheB methylesterase family protein [K03412; EC 3.1.1.61, 3.5.1.44]
KS03_3934: cheB methylesterase family protein [K03412; EC 3.1.1.61, 3.5.1.44]
KS03_3808: response regulator [K03415]
KS03_4236: methyltransferase domain protein [K13486]
KS03_4234: hypothetical protein [K13487]
KS03_4235: cheW-like domain protein [K13488]
KS03_4237: cheW-like domain protein [K13489]
KS03_4238: cheW-like domain protein [K13490]
KS03_4239: cheB methylesterase family protein [K13491; EC 3.1.1.61]
KS03_1151: response regulator [K11444; EC 2.7.7.65]
KS03_4068: GAF domain protein [K11354; EC 2.7.13.3]
KS03_1492: ABC transporter family protein [K10004; EC 7.4.2.1]
KS03_1491: amino ABC transporter, permease, 3-TM region, His/Glu/Gln/Arg/opine family domain protein [K10002]
KS03_1490: amino ABC transporter, permease, 3-TM region, His/Glu/Gln/Arg/opine family domain protein [K10003]
KS03_1489: bacterial extracellular solute-binding s, 3 family protein [K10001]
KS03_357: crp-like helix-turn-helix domain protein [K10914]
glsA (KS03_4118): glutaminase A [K01425; EC 3.5.1.2]
KS03_840: his Kinase A domain protein [K15011; EC 2.7.13.3]
KS03_839: bacterial regulatory, Fis family protein [K15012]
petA (KS03_1291): ubiquinol-cytochrome c reductase, iron-sulfur subunit [K00411; EC 7.1.1.8]
KS03_1292: hypothetical protein [K00412]
KS03_1293: cytochrome C1 family protein [K00413]
KS03_1132: cytochrome c family protein [K08738]
KS03_278: cytochrome c family protein [K08738]
KS03_3883: putative cytochrome c, class I [K08738]
KS03_604: bacterial Cytochrome Ubiquinol Oxidase family protein [K00425; EC 7.1.1.7]
KS03_3778: bacterial Cytochrome Ubiquinol Oxidase family protein [K00425; EC 7.1.1.7]
KS03_4658: bacterial Cytochrome Ubiquinol Oxidase family protein [K00425; EC 7.1.1.7]
cydB (KS03_605): cytochrome d ubiquinol oxidase, subunit II [K00426; EC 7.1.1.7]
cydB (KS03_3777): cytochrome d ubiquinol oxidase, subunit II [K00426; EC 7.1.1.7]
cydB (KS03_4659): cytochrome d ubiquinol oxidase, subunit II [K00426; EC 7.1.1.7]
KS03_606: cyd operon protein YbgT [K00424; EC 7.1.1.7]
KS03_1581: polysaccharide biosynthesis/export family protein [K01991]
KS03_4290: polysaccharide biosynthesis/export family protein [K01991]
KS03_4289: low molecular weight phosphotyrosine phosphatase family protein [K25307; EC 3.1.3.48]
KS03_3240: low molecular weight phosphotyrosine phosphatase family protein [K25307; EC 3.1.3.48]
KS03_4291: capsular exopolysaccharide family domain protein [K16692; EC 2.7.10.3]
KS03_4036: pectinesterase family protein [K01051; EC 3.1.1.11]
KS03_4490: autoinducer synthetase family protein [K13061; EC 2.3.1.184]
KS03_3158: bacterial regulatory s, luxR family protein [K19666]
KS03_4864: RNA polymerase sigma factor, sigma-70 family protein [K23514]
KS03_4699: RNA polymerase sigma factor, sigma-70 family protein [K23514]
KS03_4863: fecR family protein [K07165]
KS03_4700: fecR family protein [K07165]
KS03_3869: amino acid permease family protein [K20974; EC 2.7.13.3]
flgM (KS03_780): flagellar biosynthesis anti-sigma factor FlgM [K02398]

Compounds on the reference map, across all species
Oxygen; Orthophosphate; L-Glutamate; D-Glucose; Manganese; Oxaloacetate; Zinc cation; Succinate; L-Aspartate; L-Glutamine; Copper; Nitrite; D-Glucose 6-phosphate; Fumarate; (S)-Malate; Citrate; Acetoacetate; CO; Potassium cation; Nitrate; Hydrogen; Nickel; Magnesium cation; Ubiquinone; Nitric oxide; L-Noradrenaline; Nitrogen; L-Adrenaline; Menaquinone; L-Fucose; Trimethylamine N-oxide; Bacitracin; Tetrathionate; (3R)-3-Hydroxydodecanoyl-[acyl-carrier protein]; 2-Demethylmenaquinone; Fe-enterobactin; Vancomycin; Lead; Polymyxin B; N-(3-(S)-Hydroxybutyryl)homoserine lactone; 3-Hydroxy-palmitic acid methyl ester; Ramoplanin A2; Colistin sulfate; Fe3+; AI-2; 3',5'-Cyclic diGMP; CAI-1; 12-Methyltetradecanoic acid; cis-11-Methyl-2-dodecenoic acid; AIP-1; CSP; AIP-2; AIP-3; AIP-4; AgrD1 peptide

Related pathways
Oxidative phosphorylation; Peptidoglycan biosynthesis; Nitrogen metabolism; Bacterial chemotaxis; Flagellar assembly; Bacterial secretion system
